One subsystem of AGORA 1.03 Silanimonas lenta DSM 16282, a genome-scale metabolic model of Silanimonas lenta DSM 16282: 30 reactions and 12 genes.

1. 3-deoxy-D-manno-octulosonic-acid 8-phosphate synthease, reversible
   D-Arabinose 5-phosphate + H2O + Phosphoenolpyruvate <=> 3-Deoxy-D-manno-octulosonate 8-phosphate + phosphate  (cytosol)
   Genes: g.207277.CDS.1436

2. 3-deoxy-manno-octulosonate-8-phosphatase, EC 3.1.3.45
   H2O + 3-Deoxy-D-manno-octulosonate 8-phosphate => 3-Deoxy-D-manno-2-octulosonate + phosphate  (cytosol)
   Genes: g.207277.CDS.2320

3. 3-deoxy-manno-octulosonate cytidylyltransferase, EC 2.7.7.38
   CTP + 3-Deoxy-D-manno-2-octulosonate => CMP-3-deoxy-D-manno-octulosonate + Diphosphate  (cytosol)
   Genes: g.207277.CDS.1213 or g.207277.CDS.1653

4. 3-deoxy-D-manno-octulosonic acid transferase
   CMP-3-deoxy-D-manno-octulosonate + KDO-lipid IV(A) <=> CMP + H+ + KDO(2)-lipid IV(A)  (cytosol)
   Genes: unknown gene

5. Endotoxin Synthesis (lauroyl transferase), EC 2.3.1.241
   Dodecanoyl-ACP (n-C12:0ACP) + KDO(2)-lipid IV(A) => acyl carrier protein + KDO(2)-lipid IV(A) with laurate  (cytosol)
   Genes: g.207277.CDS.2084 or g.207277.CDS.2153

6. Endotoxin Synthesis (myristoyl transferase), EC 2.3.1.243
   KDO(2)-lipid IV(A) with laurate + Myristoyl-ACP (n-C14:0ACP) => acyl carrier protein + KDO(2)-lipid (A)  (cytosol)
   Genes: unknown gene

7. heptosyltransferase I (LPS core synthesis), EC 2.4
   ADP-L-glycero-D-manno-heptose + KDO(2)-lipid (A) => ADP + H+ + heptosyl-kdo2-lipidA  (cytosol)
   Genes: unknown gene

8. heptosyltransferase II (LPS core synthesis), EC 2
   ADP-L-glycero-D-manno-heptose + heptosyl-kdo2-lipidA => ADP + H+ + heptosyl-heptosyl-kdo2-lipidA  (cytosol)
   Genes: g.207277.CDS.1606

9. LPS heptose kinase I (LPS core synthesis)
   ATP + heptosyl-heptosyl-kdo2-lipidA => ADP + H+ + phospho-heptosyl-heptosyl-kdo2-lipidA  (cytosol)
   Genes: unknown gene

10. heptosyltransferase III (LPS core synthesis)
   ADP-L-glycero-D-manno-heptose + phospho-heptosyl-heptosyl-kdo2-lipidA => ADP + H+ + heptosyl-phospho-heptosyl-heptosyl-kdo2-lipidA  (cytosol)
   Genes: unknown gene

11. LPS heptose kinase II (LPS core synthesis)
   ATP + heptosyl-phospho-heptosyl-heptosyl-kdo2-lipidA => ADP + H+ + phospho-heptosyl-phospho-heptosyl-heptosyl-kdo2-lipidA  (cytosol)
   Genes: unknown gene

12. 3-deoxy-D-manno-octulosonic acid transferase III (LPS core biosynthesis)
   CMP-3-deoxy-D-manno-octulosonate + phospho-heptosyl-phospho-heptosyl-heptosyl-kdo2-lipidA => CMP + H+ + kdo-phospho-heptosyl-phospho-heptosyl-heptosyl-kdo2-lipidA  (cytosol)
   Genes: unknown gene

13. rhamnosyltransferase I (LPS core biosynthesis)
   dTDP-L-rhamnose + kdo-phospho-heptosyl-phospho-heptosyl-heptosyl-kdo2-lipidA => dTDP + H+ + inner core oligosaccharide lipid A (E coli)  (cytosol)
   Genes: unknown gene

14. glucosyltransferase I (LPS core synthesis)
   inner core oligosaccharide lipid A (E coli) + UDPglucose => glucosyl-inner core oligosaccharide lipid A + H+ + UDP  (cytosol)
   Genes: unknown gene

15. galactosyltransferase I (LPS core synthesis)
   glucosyl-inner core oligosaccharide lipid A + UDPglucose => galactosyl-glucosyl-inner core oligosaccharide lipid A + H+ + UDP  (cytosol)
   Genes: unknown gene

16. glucosyltransferase II (LPS core synthesis)
   galactosyl-glucosyl-inner core oligosaccharide lipid A + UDPglucose => glucosyl-galactosyl-glucosyl-inner core oligosaccharide lipid A + H+ + UDP  (cytosol)
   Genes: unknown gene

17. glucosyltransferase III (LPS core synthesis)
   glucosyl-galactosyl-glucosyl-inner core oligosaccharide lipid A + UDPglucose => glucosyl-glucosyl-galactosyl-glucosyl-inner core oligosaccharide lipid A + H+ + UDP  (cytosol)
   Genes: unknown gene

18. heptosyltransferase IV (LPS core synthesis), EC 2.4.1.56
   ADP-L-glycero-D-manno-heptose + glucosyl-glucosyl-galactosyl-glucosyl-inner core oligosaccharide lipid A => ADP + core oligosaccharide lipid A + H+  (cytosol)
   Genes: unknown gene

19. 3-deoxy-D-manno-octulosonic acid transferase, EC 2.4.99.12
   CMP-3-deoxy-D-manno-octulosonate + 2,3,23-Tetrakis(beta-hydroxymyristoyl)-D-glucosaminyl-1,6-beta-D-glucosamine 1,4-bisphosphate => CMP + H+ + KDO-lipid IV(A)  (cytosol)
   Genes: unknown gene

20. sedoheptulose 7-phosphate isomerase (reversible)
   Sedoheptulose 7-phosphate <=> D-Glycero-D-manno-heptose 7-phosphate  (cytosol)
   Genes: unknown gene

21. D-glycero-D-manno-heptose 7-phosphate kinase
   ATP + D-Glycero-D-manno-heptose 7-phosphate => ADP + D-Glycero-D-manno-heptose 1,7-bisphosphate + H+  (cytosol)
   Genes: unknown gene

22. D-glycero-D-manno-heptose 1,7-bisphosphate phosphatase
   D-Glycero-D-manno-heptose 1,7-bisphosphate + H2O => D-Glycero-D-manno-heptose 1-phosphate + phosphate  (cytosol)
   Genes: unknown gene

23. D-glycero-D-manno-hepose 1-phosphate adenyltransferase, EC 2.7.7.70
   ATP + D-Glycero-D-manno-heptose 1-phosphate + H+ => ADP-D-glycero-D-manno-heptose + Diphosphate  (cytosol)
   Genes: unknown gene

24. ADP-D-glycero-D-manno-heptose epimerase, EC 5.1.3.20
   ADP-D-glycero-D-manno-heptose => ADP-L-glycero-D-manno-heptose  (cytosol)
   Genes: unknown gene

25. dTDP-4-dehydrorhamnose reductase, reversible
   dTDP-4-dehydro-6-deoxy-L-mannose(2-) + H+ + NADPH <=> dTDP-L-rhamnose + NADP+  (cytosol)
   Genes: g.207277.CDS.1553 or g.207277.CDS.1553

26. UDP-3-O-acetylglucosamine deacetylase, EC 3.5.1.108
   H2O + UDP-3-O-(3-hydroxytetradecanoyl)-N-acetylglucosamine => acetate + UDP-3-O-(3-hydroxytetradecanoyl)-D-glucosamine  (cytosol)
   Genes: g.207277.CDS.1155

27. UDP-3-O-(3-hydroxymyristoyl)glucosamine acyltransferase, EC 2.3.1.191
   (R)-3-Hydroxytetradecanoyl-[acyl-carrier protein] + UDP-3-O-(3-hydroxytetradecanoyl)-D-glucosamine => acyl carrier protein + H+ + UDP-2,3-bis(3-hydroxytetradecanoyl)glucosamine  (cytosol)
   Genes: g.207277.CDS.1370

28. Lipid A disaccaride synthase, EC 2.4.1.182
   2,3-Bis(3-hydroxytetradecanoyl)-beta-D-glucosaminyl 1-phosphate + UDP-2,3-bis(3-hydroxytetradecanoyl)glucosamine => H+ + Lipid A Disaccharide + UDP  (cytosol)
   Genes: g.207277.CDS.1886

29. Tetraacyldisaccharide 4kinase, EC 2.7.1.130
   ATP + Lipid A Disaccharide => ADP + H+ + 2,3,23-Tetrakis(beta-hydroxymyristoyl)-D-glucosaminyl-1,6-beta-D-glucosamine 1,4-bisphosphate  (cytosol)
   Genes: g.207277.CDS.1440

30. UDP-sugar hydrolase, EC 3.6.1.54
   H2O + UDP-2,3-bis(3-hydroxytetradecanoyl)glucosamine => 2 H+ + 2,3-Bis(3-hydroxytetradecanoyl)-beta-D-glucosaminyl 1-phosphate + UMP  (cytosol)
   Genes: unknown gene

Genes: g.207277.CDS.2084, g.207277.CDS.2153, g.207277.CDS.1606, g.207277.CDS.1213, g.207277.CDS.1653, g.207277.CDS.2320, g.207277.CDS.1436, g.207277.CDS.1886, g.207277.CDS.1553, g.207277.CDS.1440, g.207277.CDS.1370, g.207277.CDS.1155

Subsystem: Lipopolysaccharide biosynthesis